# Carbon metabolism - Caulobacter vibrioides CB15
KEGG pathway ccr01200
Organism: Caulobacter vibrioides CB15 (Prokaryotes > Bacteria > Alphaproteobacteria > Caulobacter)
The steps and any description are KEGG's general ones. This genome's genes are matched to them by orthology.
Class: Pathway map

## Citrate cycle (TCA cycle, Krebs cycle) (module M00009, complete in this genome)
Step 1: Acetyl-CoA + Oxaloacetate <=> Citrate. Citrate + CoA <=> Acetyl-CoA + H2O + Oxaloacetate (R00351, EC 2.3.3.1). Catalysed by citrate synthase: CC_1906, CC_3642, CC_3643.
Step 2: Citrate => Isocitrate. Citrate <=> cis-Aconitate + H2O (R01325, EC 4.2.1.3). Catalysed by aconitate hydratase: CC_3667. Then: Isocitrate <=> cis-Aconitate + H2O (R01900, EC 4.2.1.3). Catalysed by aconitate hydratase: CC_3667. Alternatively: Citrate <=> Isocitrate (R01324, EC 4.2.1.3). Catalysed by aconitate hydratase: CC_3667.
Step 3: Isocitrate => 2-Oxoglutarate. Isocitrate + NADP+ <=> Oxalosuccinate + NADPH + H+ (R01899, EC 1.1.1.42). Catalysed by isocitrate dehydrogenase: CC_2522. Then: Oxalosuccinate <=> 2-Oxoglutarate + CO2 (R00268, EC 1.1.1.42). Catalysed by isocitrate dehydrogenase: CC_2522. Alternatively: Isocitrate + NADP+ <=> 2-Oxoglutarate + CO2 + NADPH + H+ (R00267, EC 1.1.1.42). Catalysed by isocitrate dehydrogenase: CC_2522.
Step 4: 2-Oxoglutarate + Enzyme N6-(lipoyl)lysine => [Dihydrolipoyllysine-residue succinyltransferase] S-succinyldihydrolipoyllysine. 2-Oxoglutarate + Thiamin diphosphate <=> 3-Carboxy-1-hydroxypropyl-ThPP + CO2 (R00621, EC 1.2.4.2). Catalysed by 2-oxoglutarate dehydrogenase E1 component: CC_0339. Then: 3-Carboxy-1-hydroxypropyl-ThPP + Enzyme N6-(lipoyl)lysine <=> [Dihydrolipoyllysine-residue succinyltransferase] S-succinyldihydrolipoyllysine + Thiamin diphosphate (R03316, EC 1.2.4.2). Catalysed by 2-oxoglutarate dehydrogenase E1 component: CC_0339. Alternatively: 2-Oxoglutarate + Enzyme N6-(lipoyl)lysine <=> [Dihydrolipoyllysine-residue succinyltransferase] S-succinyldihydrolipoyllysine + CO2 (R01700, EC 1.2.4.2). Catalysed by 2-oxoglutarate dehydrogenase E1 component: CC_0339.
Step 5: [Dihydrolipoyllysine-residue succinyltransferase] S-succinyldihydrolipoyllysine => Succinyl-CoA + Enzyme N6-(dihydrolipoyl)lysine. Succinyl-CoA + Enzyme N6-(dihydrolipoyl)lysine <=> CoA + [Dihydrolipoyllysine-residue succinyltransferase] S-succinyldihydrolipoyllysine (R02570, EC 2.3.1.61). Catalysed by 2-oxoglutarate dehydrogenase E2 component (dihydrolipoamide succinyltransferase): CC_0340.
Step 6: Enzyme N6-(dihydrolipoyl)lysine => Enzyme N6-(lipoyl)lysine. Enzyme N6-(dihydrolipoyl)lysine + NAD+ <=> Enzyme N6-(lipoyl)lysine + NADH + H+ (R07618, EC 1.8.1.4). Catalysed by dihydrolipoyl dehydrogenase: CC_0342, CC_1731.
Step 7: Succinyl-CoA <=> Succinate. ATP + Succinate + CoA <=> ADP + Orthophosphate + Succinyl-CoA (R00405, EC 6.2.1.5). Catalysed by succinyl-CoA synthetase alpha subunit: CC_0338; succinyl-CoA synthetase beta subunit: CC_0337. Alternatively: Succinyl-CoA + Acetate <=> Acetyl-CoA + Succinate (R10343, EC 2.8.3.18). Catalysed by succinyl-CoA:acetate CoA-transferase: CC_3724.
Step 8: Succinate <=> Fumarate. Quinone + Succinate <=> Hydroquinone + Fumarate (R02164, EC 1.3.5.1). Catalysed by succinate dehydrogenase flavoprotein subunit: CC_3527; succinate dehydrogenase iron-sulfur subunit: CC_3526; succinate dehydrogenase cytochrome b subunit: CC_3529; succinate dehydrogenase membrane anchor subunit: CC_3528.
Step 9: Fumarate <=> (S)-Malate. (S)-Malate <=> Fumarate + H2O (R01082, EC 4.2.1.2). Catalysed by fumarate hydratase, class II: CC_2109.
Step 10: (S)-Malate <=> Oxaloacetate. (S)-Malate + NAD+ <=> Oxaloacetate + NADH + H+ (R00342, EC 1.1.1.37). Catalysed by malate dehydrogenase: CC_3655.

## Glycolysis, core module involving three-carbon compounds (module M00002, complete in this genome)
Step 1: Glycerone phosphate <=> D-Glyceraldehyde 3-phosphate. D-Glyceraldehyde 3-phosphate <=> Glycerone phosphate (R01015, EC 5.3.1.1). Catalysed by triosephosphate isomerase (TIM): CC_1893.
Step 2: D-Glyceraldehyde 3-phosphate <=> 3-Phospho-D-glyceroyl phosphate. D-Glyceraldehyde 3-phosphate + Orthophosphate + NAD+ <=> 3-Phospho-D-glyceroyl phosphate + NADH + H+ (R01061, EC 1.2.1.12). Catalysed by glyceraldehyde 3-phosphate dehydrogenase (phosphorylating): CC_3248.
Step 3: 3-Phospho-D-glyceroyl phosphate <=> 3-Phospho-D-glycerate. ATP + 3-Phospho-D-glycerate <=> ADP + 3-Phospho-D-glyceroyl phosphate (R01512, EC 2.7.2.3). Catalysed by phosphoglycerate kinase: CC_3249.
Step 4: 3-Phospho-D-glycerate <=> 2-Phospho-D-glycerate. 2-Phospho-D-glycerate <=> 3-Phospho-D-glycerate (R01518, EC 5.4.2.11). Catalysed by 2,3-bisphosphoglycerate-dependent phosphoglycerate mutase: CC_2261.
Step 5: 2-Phospho-D-glycerate <=> Phosphoenolpyruvate. 2-Phospho-D-glycerate <=> Phosphoenolpyruvate + H2O (R00658, EC 4.2.1.11). Catalysed by enolase 1/2/3: CC_1724.
Step 6: Phosphoenolpyruvate => Pyruvate. ATP + Pyruvate <=> ADP + Phosphoenolpyruvate (R00200, EC 2.7.1.40). Catalysed by pyruvate kinase: CC_2051.

## Glyoxylate cycle (module M00012, complete in this genome)
Step 1: Acetyl-CoA + Oxaloacetate <=> Citrate. Reaction R00351 (CC_1906, CC_3642, CC_3643), as in step 1 of module M00009.
Step 2: Citrate => cis-Aconitate. Reaction R01325 (CC_3667), as in step 2 of module M00009.
Step 3: cis-Aconitate => Isocitrate. Reaction R01900 (CC_3667), as in step 2 of module M00009.
Step 4: Isocitrate => Glyoxylate. Isocitrate <=> Succinate + Glyoxylate (R00479, EC 4.1.3.1). Catalysed by isocitrate/methylisocitrate lyase: CC_1764.
Step 5: Acetyl-CoA + Glyoxylate => (S)-Malate. (S)-Malate + CoA <=> Acetyl-CoA + H2O + Glyoxylate (R00472, EC 2.3.3.9). Catalysed by malate synthase: CC_1765. Alternatively: L-Malyl-CoA <=> Acetyl-CoA + Glyoxylate (R00473, EC 4.1.3.24). Catalysed by malyl-CoA/(S)-citramalyl-CoA lyase: CC_2999. Then: L-Malyl-CoA + H2O <=> (S)-Malate + CoA (R10612). No gene is listed for this reaction.
Step 6: (S)-Malate <=> Oxaloacetate. Reaction R00342 (CC_3655), as in step 10 of module M00009.

## Pentose phosphate pathway, non-oxidative phase, fructose-6P => ribose-5P (module M00007, complete in this genome)
Step 1: D-Fructose 6-phosphate + D-Glyceraldehyde 3-phosphate <=> D-Erythrose 4-phosphate + D-Xylulose 5-phosphate (R01067, EC 2.2.1.1). Catalysed by transketolase: CC_3620.
Step 2: D-Erythrose 4-phosphate + D-Fructose 6-phosphate <=> Sedoheptulose 7-phosphate + D-Glyceraldehyde 3-phosphate. Sedoheptulose 7-phosphate + D-Glyceraldehyde 3-phosphate <=> D-Erythrose 4-phosphate + D-Fructose 6-phosphate (R08575, EC 2.2.1.2). Catalysed by transaldolase: CC_3614.
Step 3: Sedoheptulose 7-phosphate + D-Glyceraldehyde 3-phosphate <=> D-Ribose 5-phosphate + D-Xylulose 5-phosphate (R01641, EC 2.2.1.1). Catalysed by transketolase: CC_3620.
Step 4: D-Xylulose 5-phosphate <=> D-Ribulose 5-phosphate. D-Ribulose 5-phosphate <=> D-Xylulose 5-phosphate (R01529, EC 5.1.3.1). Catalysed by ribulose-phosphate 3-epimerase: CC_0101.
Step 5: D-Ribulose 5-phosphate <=> D-Ribose 5-phosphate. D-Ribose 5-phosphate <=> D-Ribulose 5-phosphate (R01056, EC 5.3.1.6). Catalysed by ribose 5-phosphate isomerase A: CC_2303.

## Entner-Doudoroff pathway, glucose-6P => glyceraldehyde-3P + pyruvate (module M00008, complete in this genome)
Step 1: beta-D-Glucose 6-phosphate => D-Glucono-1,5-lactone 6-phosphate. beta-D-Glucose 6-phosphate + NADP+ <=> D-Glucono-1,5-lactone 6-phosphate + NADPH + H+ (R02736, EC 1.1.1.363, 1.1.1.49). Catalysed by glucose-6-phosphate 1-dehydrogenase: CC_2057.
Step 2: D-Glucono-1,5-lactone 6-phosphate => 6-Phospho-D-gluconate. D-Glucono-1,5-lactone 6-phosphate + H2O <=> 6-Phospho-D-gluconate (R02035, EC 3.1.1.31). Catalysed by 6-phosphogluconolactonase: CC_2056.
Step 3: 6-Phospho-D-gluconate => 2-Dehydro-3-deoxy-6-phospho-D-gluconate. 6-Phospho-D-gluconate <=> 2-Dehydro-3-deoxy-6-phospho-D-gluconate + H2O (R02036, EC 4.2.1.12). Catalysed by phosphogluconate dehydratase: CC_2055.
Step 4: 2-Dehydro-3-deoxy-6-phospho-D-gluconate <=> D-Glyceraldehyde 3-phosphate + Pyruvate (R05605, EC 4.1.2.14). Catalysed by 2-dehydro-3-deoxyphosphogluconate aldolase / (4S)-4-hydroxy-2-oxoglutarate aldolase: CC_1495.

## Glycine cleavage system (module M00621, complete in this genome)
Step 1: Glycine + Lipoylprotein <=> [Protein]-S8-aminomethyldihydrolipoyllysine + CO2 (R03425, EC 1.4.4.2). Catalysed by glycine cleavage system P protein (glycine dehydrogenase) subunit 1: CC_3353; glycine cleavage system P protein (glycine dehydrogenase) subunit 2: CC_3352.
Step 2: [Protein]-S8-aminomethyldihydrolipoyllysine + Tetrahydrofolate <=> Dihydrolipoylprotein + 5,10-Methylenetetrahydrofolate + Ammonia (R04125, EC 2.1.2.10). Catalysed by glycine cleavage system T protein (aminomethyltransferase): CC_3355.
Step 3: Dihydrolipoylprotein => Lipoylprotein. Dihydrolipoylprotein + NAD+ <=> Lipoylprotein + NADH + H+ (R03815, EC 1.8.1.4). Catalysed by dihydrolipoyl dehydrogenase: CC_0342, CC_1731.
Step 4: From the substrate of step 2: Glycine + Tetrahydrofolate => Ammonia + 5,10-Methylenetetrahydrofolate. Glycine + Tetrahydrofolate + NAD+ <=> 5,10-Methylenetetrahydrofolate + Ammonia + CO2 + NADH + H+ (R01221, EC 1.4.1.27). Catalysed by glycine cleavage system P protein (glycine dehydrogenase) subunit 1: CC_3353; glycine cleavage system P protein (glycine dehydrogenase) subunit 2: CC_3352; dihydrolipoyl dehydrogenase: CC_0342, CC_1731; glycine cleavage system T protein (aminomethyltransferase): CC_3355; glycine cleavage system H protein: CC_3354.

## Serine biosynthesis, glycerate-3P => serine (module M00020, complete in this genome)
Step 1: 3-Phospho-D-glycerate => 3-Phosphonooxypyruvate. 3-Phospho-D-glycerate + NAD+ <=> 3-Phosphonooxypyruvate + NADH + H+ (R01513, EC 1.1.1.95). Catalysed by D-3-phosphoglycerate dehydrogenase / 2-oxoglutarate reductase: CC_3215.
Step 2: 3-Phosphonooxypyruvate => O-Phospho-L-serine. O-Phospho-L-serine + 2-Oxoglutarate <=> 3-Phosphonooxypyruvate + L-Glutamate (R04173, EC 2.6.1.52). Catalysed by phosphoserine aminotransferase: CC_3216.
Step 3: O-Phospho-L-serine => L-Serine. O-Phospho-L-serine + H2O <=> L-Serine + Orthophosphate (R00582, EC 3.1.3.3). Catalysed by phosphoserine phosphatase: CC_2097.

## Propanoyl-CoA metabolism, propanoyl-CoA => succinyl-CoA (module M00741, complete in this genome)
Step 1: Propanoyl-CoA => (S)-Methylmalonyl-CoA. ATP + Propanoyl-CoA + HCO3- <=> ADP + Orthophosphate + (S)-Methylmalonyl-CoA (R01859, EC 6.4.1.3). Catalysed by propionyl-CoA carboxylase alpha subunit: CC_2179; propionyl-CoA carboxylase beta subunit: CC_1975.
Step 2: (S)-Methylmalonyl-CoA => (R)-Methylmalonyl-CoA. (R)-Methylmalonyl-CoA <=> (S)-Methylmalonyl-CoA (R02765, EC 5.1.99.1). Catalysed by methylmalonyl-CoA/ethylmalonyl-CoA epimerase: CC_1933.
Step 3: (R)-Methylmalonyl-CoA <=> Succinyl-CoA (R00833, EC 5.4.99.2). Catalysed by methylmalonyl-CoA mutase: CC_2373, CC_2374.

## Cysteine biosynthesis, serine => cysteine (module M00021, complete in this genome)
Step 1: L-Serine => O-Acetyl-L-serine. L-Serine + Acetyl-CoA <=> O-Acetyl-L-serine + CoA (R00586, EC 2.3.1.30). Catalysed by serine O-acetyltransferase: CC_2651.
Step 2: O-Acetyl-L-serine + Hydrogen sulfide => L-Cysteine. O-Acetyl-L-serine + Hydrogen sulfide <=> L-Cysteine + Acetate (R00897, EC 2.5.1.47). Catalysed by cysteine synthase: CC_1426, CC_3625.

## CAM (Crassulacean acid metabolism), light (module M00169, complete in this genome)
Step 1: (S)-Malate <=> Pyruvate + CO2. (S)-Malate + NADP+ <=> Pyruvate + CO2 + NADPH + H+ (R00216, EC 1.1.1.40). Catalysed by malate dehydrogenase (oxaloacetate-decarboxylating)(NADP+): CC_2622, CC_3549.
Step 2: Pyruvate => Phosphoenolpyruvate. ATP + Pyruvate + Orthophosphate <=> AMP + Phosphoenolpyruvate + Diphosphate (R00206, EC 2.7.9.1). Catalysed by pyruvate, orthophosphate dikinase: CC_1471.

## Ethylmalonyl pathway (module M00373, partly present)
Step 1: Acetyl-CoA <=> Acetoacetyl-CoA. 2 Acetyl-CoA <=> CoA + Acetoacetyl-CoA (R00238, EC 2.3.1.9). Catalysed by acetyl-CoA C-acetyltransferase: CC_0077, CC_0265, CC_0510, CC_0779, CC_0894, CC_1432, CC_1967, CC_3111, CC_3462.
Step 2: Acetoacetyl-CoA <=> (R)-3-Hydroxybutanoyl-CoA. (R)-3-Hydroxybutanoyl-CoA + NADP+ <=> Acetoacetyl-CoA + NADPH + H+ (R01977, EC 1.1.1.36). Catalysed by acetoacetyl-CoA reductase: CC_0511.
Step 3: (R)-3-Hydroxybutanoyl-CoA <=> Crotonoyl-CoA. (R)-3-Hydroxybutanoyl-CoA <=> Crotonoyl-CoA + H2O (R03027, EC 4.2.1.55). Catalysed by 3-hydroxybutyryl-CoA dehydratase: CC_0704, CC_3498.
Step 4: Crotonoyl-CoA => (2S)-Ethylmalonyl-CoA. (2S)-Ethylmalonyl-CoA + NADP+ <=> Crotonoyl-CoA + CO2 + NADPH + H+ (R09291, EC 1.3.1.85). Catalysed by crotonyl-CoA carboxylase/reductase: CC_3085.
Step 5: (2S)-Ethylmalonyl-CoA <=> (2R)-Ethylmalonyl-CoA (R09979, EC 5.1.99.1). Catalysed by methylmalonyl-CoA/ethylmalonyl-CoA epimerase: CC_1933.
Step 6: (2R)-Ethylmalonyl-CoA <=> (2S)-Methylsuccinyl-CoA (R09292, EC 5.4.99.63). Catalysed by ethylmalonyl-CoA mutase: CC_3081.
Step 7: (2S)-Methylsuccinyl-CoA => 2-Methylfumaryl-CoA. (2S)-Methylsuccinyl-CoA + Electron-transferring flavoprotein <=> 2-Methylfumaryl-CoA + Reduced electron-transferring flavoprotein (R09293, EC 1.3.8.12). Catalysed by (2S)-methylsuccinyl-CoA dehydrogenase: CC_3087.
Step 8: 2-Methylfumaryl-CoA <=> L-erythro-3-Methylmalyl-CoA. L-erythro-3-Methylmalyl-CoA <=> 2-Methylfumaryl-CoA + H2O (R05076, EC 4.2.1.148). Catalysed by 2-methylfumaryl-CoA hydratase: CC_3656.
Step 9: L-erythro-3-Methylmalyl-CoA <=> Propanoyl-CoA + Glyoxylate. Propanoyl-CoA + Glyoxylate <=> L-erythro-3-Methylmalyl-CoA (R00934, EC 4.1.3.24). Catalysed by malyl-CoA/(S)-citramalyl-CoA lyase: CC_2999.
Step 10: Glyoxylate <=> L-Malyl-CoA. Reaction R00473 (CC_2999), as in step 5 of module M00012.
Step 11: L-Malyl-CoA => (S)-Malate. Reaction R10612. No gene is listed for this step.
Step 12: From the product of step 9: Propanoyl-CoA => (S)-Methylmalonyl-CoA. Reaction R01859 (CC_2179, CC_1975), as in step 1 of module M00741.
Step 13: (S)-Methylmalonyl-CoA => (R)-Methylmalonyl-CoA. Reaction R02765 (CC_1933), as in step 2 of module M00741.
Step 14: (R)-Methylmalonyl-CoA => Succinyl-CoA. Reaction R00833 (CC_2373, CC_2374), as in step 3 of module M00741.

## 3-Hydroxypropionate bi-cycle (module M00376, partly present)
Step 1: Acetyl-CoA => Malonyl-CoA. ATP + Acetyl-CoA + HCO3- <=> ADP + Orthophosphate + Malonyl-CoA (R00742, EC 6.4.1.2). Catalysed by acetyl-CoA carboxylase, biotin carboxylase subunit: CC_1884; acetyl-CoA carboxylase carboxyl transferase subunit alpha: CC_2995; acetyl-CoA carboxylase carboxyl transferase subunit beta: CC_3542; acetyl-CoA carboxylase biotin carboxyl carrier protein: CC_1883.
Step 2: Malonyl-CoA => 3-Oxopropanoate. Reaction R00740. No gene is listed for this step.
Step 3: 3-Oxopropanoate => 3-Hydroxypropanoate. Reaction R09289. No gene is listed for this step.
Step 4: 3-Hydroxypropanoate => 3-Hydroxypropionyl-CoA. Reaction R09286. No gene is listed for this step.
Step 5: 3-Hydroxypropionyl-CoA => Propenoyl-CoA. 3-Hydroxypropionyl-CoA <=> Propenoyl-CoA + H2O (R03045, EC 4.2.1.17). Catalysed by 3-hydroxyacyl-CoA dehydrogenase / enoyl-CoA hydratase / 3-hydroxybutyryl-CoA epimerase: CC_0076.
Step 6: Propenoyl-CoA => Propanoyl-CoA. Reaction R00919. No gene is listed for this step.
Step 7: Propanoyl-CoA => (S)-Methylmalonyl-CoA. Reaction R01859 (CC_2179, CC_1975), as in step 1 of module M00741.
Step 8: (S)-Methylmalonyl-CoA => (R)-Methylmalonyl-CoA. Reaction R02765 (CC_1933), as in step 2 of module M00741.
Step 9: (R)-Methylmalonyl-CoA => Succinyl-CoA. Reaction R00833 (CC_2373, CC_2374), as in step 3 of module M00741.
Step 10: Succinyl-CoA <=> Succinate. Reaction R00406. No gene is listed for this step.
Step 11: Succinate <=> Fumarate. Reaction R02164 (CC_3527, CC_3526, CC_3529, CC_3528), as in step 8 of module M00009.
Step 12: Fumarate <=> (S)-Malate. Reaction R01082 (CC_2109), as in step 9 of module M00009.
Step 13: (S)-Malate <=> L-Malyl-CoA. Reaction R00406. No gene is listed for this step.
Step 14: L-Malyl-CoA <=> Acetyl-CoA + Glyoxylate. Reaction R00473 (CC_2999), as in step 5 of module M00012.
Step 15: From the product of step 6: Propanoyl-CoA <=> L-erythro-3-Methylmalyl-CoA. Reaction R00934 (CC_2999), as in step 9 of module M00373.
Step 16: L-erythro-3-Methylmalyl-CoA <=> 2-Methylfumaryl-CoA. Reaction R05076 (CC_3656), as in step 8 of module M00373.
Step 17: 2-Methylfumaryl-CoA => 3-Methylfumaryl-CoA. Reaction R09283. No gene is listed for this step.
Step 18: 3-Methylfumaryl-CoA => (3S)-Citramalyl-CoA. 3-Methylfumaryl-CoA + H2O <=> (3S)-Citramalyl-CoA (R09282, EC 4.2.1.153). Catalysed by 3-methylfumaryl-CoA hydratase: CC_1109.
Step 19: (3S)-Citramalyl-CoA <=> Acetyl-CoA + Pyruvate (R00237, EC 4.1.3.25). Catalysed by malyl-CoA/(S)-citramalyl-CoA lyase: CC_2999.

## Reductive pentose phosphate cycle (Calvin cycle) (module M00165, partly present)
Step 1: CO2 + D-Ribulose 1,5-bisphosphate => 3-Phospho-D-glycerate. Reaction R00024. No gene is listed for this step.
Step 2: 3-Phospho-D-glycerate <=> 3-Phospho-D-glyceroyl phosphate. Reaction R01512 (CC_3249), as in step 3 of module M00002.
Step 3: 3-Phospho-D-glyceroyl phosphate <=> D-Glyceraldehyde 3-phosphate. Reaction R01061 (CC_3248), as in step 2 of module M00002.
Step 4: D-Glyceraldehyde 3-phosphate <=> Glycerone phosphate. Reaction R01015 (CC_1893), as in step 1 of module M00002.
Step 5: D-Glyceraldehyde 3-phosphate + Glycerone phosphate <=> D-Fructose 1,6-bisphosphate. D-Fructose 1,6-bisphosphate <=> Glycerone phosphate + D-Glyceraldehyde 3-phosphate (R01068, EC 4.1.2.13). Catalysed by fructose-bisphosphate aldolase, class II: CC_3250.
Step 6: D-Fructose 1,6-bisphosphate => D-Fructose 6-phosphate. D-Fructose 1,6-bisphosphate + H2O <=> D-Fructose 6-phosphate + Orthophosphate (R00762, EC 3.1.3.11). Catalysed by fructose-1,6-bisphosphatase I: CC_1385; fructose-1,6-bisphosphatase II / sedoheptulose-1,7-bisphosphatase: CC_1384.
Step 7: D-Fructose 6-phosphate + D-Glyceraldehyde 3-phosphate <=> D-Erythrose 4-phosphate + D-Xylulose 5-phosphate. Reaction R01067 (CC_3620), as in step 1 of module M00007.
Step 8: D-Erythrose 4-phosphate + Glycerone phosphate => Sedoheptulose 1,7-bisphosphate. Sedoheptulose 1,7-bisphosphate <=> Glycerone phosphate + D-Erythrose 4-phosphate (R01829, EC 4.1.2.13). Catalysed by fructose-bisphosphate aldolase, class II: CC_3250.
Step 9: From the product of step 7: D-Erythrose 4-phosphate + D-Fructose 6-phosphate <=> Sedoheptulose 7-phosphate + D-Glyceraldehyde 3-phosphate. Reaction R08575 (CC_3614), as in step 2 of module M00007.
Step 10: From the product of step 8: Sedoheptulose 1,7-bisphosphate => Sedoheptulose 7-phosphate. Sedoheptulose 1,7-bisphosphate + H2O <=> Sedoheptulose 7-phosphate + Orthophosphate (R01845, EC 3.1.3.11, 3.1.3.37). Catalysed by fructose-1,6-bisphosphatase II / sedoheptulose-1,7-bisphosphatase: CC_1384.
Step 11: Sedoheptulose 7-phosphate + D-Glyceraldehyde 3-phosphate <=> D-Ribose 5-phosphate + D-Xylulose 5-phosphate. Reaction R01641 (CC_3620), as in step 3 of module M00007.
Step 12: D-Ribose 5-phosphate <=> D-Ribulose 5-phosphate. Reaction R01056 (CC_2303), as in step 5 of module M00007.
Step 13: From the product of step 11: D-Xylulose 5-phosphate <=> D-Ribulose 5-phosphate. Reaction R01529 (CC_0101), as in step 4 of module M00007.
Step 14: D-Ribulose 5-phosphate => D-Ribulose 1,5-bisphosphate. Reaction R01523. No gene is listed for this step.

## Pentose phosphate pathway (Pentose phosphate cycle) (module M00004, partly present)
Step 1: beta-D-Glucose 6-phosphate => D-Glucono-1,5-lactone 6-phosphate. Reaction R02736 (CC_2057), as in step 1 of module M00008. Alternatively: beta-D-Glucose 6-phosphate + NAD+ <=> D-Glucono-1,5-lactone 6-phosphate + NADH + H+ (R10907, EC 1.1.1.363). Catalysed by glucose-6-phosphate 1-dehydrogenase: CC_2057.
Step 2: D-Glucono-1,5-lactone 6-phosphate => 6-Phospho-D-gluconate. Reaction R02035 (CC_2056), as in step 2 of module M00008.
Step 3: 6-Phospho-D-gluconate => D-Ribulose 5-phosphate. Reaction R01528 or R10221. No gene is listed for this step.
Step 4: D-Ribulose 5-phosphate <=> D-Xylulose 5-phosphate. Reaction R01529 (CC_0101), as in step 4 of module M00007.
Step 5: From the product of step 3: D-Ribulose 5-phosphate <=> D-Ribose 5-phosphate. Reaction R01056 (CC_2303), as in step 5 of module M00007.
Step 6: D-Ribose 5-phosphate + D-Xylulose 5-phosphate <=> Sedoheptulose 7-phosphate + D-Glyceraldehyde 3-phosphate. Reaction R01641 (CC_3620), as in step 3 of module M00007.
Step 7: Sedoheptulose 7-phosphate + D-Glyceraldehyde 3-phosphate <=> D-Erythrose 4-phosphate + D-Fructose 6-phosphate. Reaction R08575 (CC_3614), as in step 2 of module M00007.
Step 8: D-Erythrose 4-phosphate + D-Xylulose 5-phosphate <=> D-Fructose 6-phosphate + D-Glyceraldehyde 3-phosphate. Reaction R01067 (CC_3620), as in step 1 of module M00007.
Step 9: D-Fructose 6-phosphate <=> alpha-D-Glucose 6-phosphate. alpha-D-Glucose 6-phosphate <=> D-Fructose 6-phosphate (R13199, EC 5.3.1.9). Catalysed by glucose-6-phosphate isomerase: CC_0222.
Step 10: alpha-D-Glucose 6-phosphate <=> beta-D-Glucose 6-phosphate (R02739, EC 5.3.1.9). Catalysed by glucose-6-phosphate isomerase: CC_0222.

## Formaldehyde assimilation, serine pathway (module M00346, partly present)
Step 1: Glycine => L-Serine. 5,10-Methylenetetrahydrofolate + Glycine + H2O <=> Tetrahydrofolate + L-Serine (R00945, EC 2.1.2.1). Catalysed by glycine hydroxymethyltransferase: CC_1357.
Step 2: L-Serine => Hydroxypyruvate. Reaction R00588. No gene is listed for this step.
Step 3: Hydroxypyruvate => D-Glycerate. Reaction R01388. No gene is listed for this step.
Step 4: D-Glycerate => 2-Phospho-D-glycerate. Reaction R08572. No gene is listed for this step.
Step 5: 2-Phospho-D-glycerate <=> Phosphoenolpyruvate. Reaction R00658 (CC_1724), as in step 5 of module M00002.
Step 6: Phosphoenolpyruvate => Oxaloacetate. Orthophosphate + Oxaloacetate <=> H2O + Phosphoenolpyruvate + CO2 (R00345, EC 4.1.1.31). Catalysed by phosphoenolpyruvate carboxylase: CC_1493.
Step 7: Oxaloacetate <=> (S)-Malate. Reaction R00342 (CC_3655), as in step 10 of module M00009.
Step 8: (S)-Malate => L-Malyl-CoA. Reaction R01256. No gene is listed for this step.
Step 9: L-Malyl-CoA <=> Glyoxylate. Reaction R00473 (CC_2999), as in step 5 of module M00012.
Step 10: Glyoxylate => Glycine. Reaction R00588. No gene is listed for this step.

## Further reactions
- Crotonoyl-CoA <=> (S)-3-Hydroxybutanoyl-CoA. (S)-3-Hydroxybutanoyl-CoA <=> Crotonoyl-CoA + H2O (R03026, EC 4.2.1.17). Catalysed by 3-hydroxyacyl-CoA dehydrogenase / enoyl-CoA hydratase / 3-hydroxybutyryl-CoA epimerase: CC_0076.
- (S)-3-Hydroxybutanoyl-CoA <=> Acetoacetyl-CoA. (S)-3-Hydroxybutanoyl-CoA + NAD+ <=> Acetoacetyl-CoA + NADH + H+ (R01975, EC 1.1.1.35). Catalysed by 3-hydroxyacyl-CoA dehydrogenase / enoyl-CoA hydratase / 3-hydroxybutyryl-CoA epimerase: CC_0076; 3-hydroxyacyl-CoA dehydrogenase: CC_3189.
- alpha-D-Glucose => alpha-D-Glucose 6-phosphate. ATP + alpha-D-Glucose <=> ADP + alpha-D-Glucose 6-phosphate (R01786, EC 2.7.1.2). Catalysed by glucokinase: CC_2054, CC_3167.
- D-Glycerate => 3-Phospho-D-glycerate. ATP + D-Glycerate <=> ADP + 3-Phospho-D-glycerate (R01514, EC 2.7.1.31). Catalysed by D-glycerate 3-kinase: CC_2910.
- Acetate => Acetyl-CoA. ATP + Acetate + CoA <=> AMP + Diphosphate + Acetyl-CoA (R00235, EC 6.2.1.1). Catalysed by acetyl-CoA synthetase: CC_3581.
- 10-Formyltetrahydrofolate => 5,10-Methenyltetrahydrofolate. 5,10-Methenyltetrahydrofolate + H2O <=> 10-Formyltetrahydrofolate + H+ (R01655, EC 3.5.4.9). Catalysed by methylenetetrahydrofolate dehydrogenase (NADP+) / methenyltetrahydrofolate cyclohydrolase: CC_1217.
- 5,10-Methenyltetrahydrofolate => 5,10-Methylenetetrahydrofolate. 5,10-Methylenetetrahydrofolate + NADP+ <=> 5,10-Methenyltetrahydrofolate + NADPH (R01220, EC 1.5.1.5). Catalysed by methylenetetrahydrofolate dehydrogenase (NADP+) / methenyltetrahydrofolate cyclohydrolase: CC_1217.
- 5,10-Methylenetetrahydrofolate => 5-Methyltetrahydrofolate. 5-Methyltetrahydrofolate + NAD+ <=> 5,10-Methylenetetrahydrofolate + NADH + H+ (R07168, EC 1.5.1.54). Catalysed by methylenetetrahydrofolate reductase (NADH): CC_2140.
- 3-Oxopropanoate => Acetyl-CoA. 3-Oxopropanoate + CoA + NAD+ <=> Acetyl-CoA + CO2 + NADH + H+ (R00705, EC 1.2.1.18, 1.2.1.27). Catalysed by malonate-semialdehyde dehydrogenase (acetylating) / methylmalonate-semialdehyde dehydrogenase: CC_1302, CC_2274.
- 3-Oxopropanoate => Acetyl-CoA. 3-Oxopropanoate + CoA + NADP+ <=> Acetyl-CoA + CO2 + NADPH + H+ (R00706, EC 1.2.1.18). Catalysed by malonate-semialdehyde dehydrogenase (acetylating) / methylmalonate-semialdehyde dehydrogenase: CC_1302, CC_2274.
- 2-Dehydro-3-deoxy-D-gluconate => 2-Dehydro-3-deoxy-6-phospho-D-gluconate. ATP + 2-Dehydro-3-deoxy-D-gluconate <=> ADP + 2-Dehydro-3-deoxy-6-phospho-D-gluconate (R01541, EC 2.7.1.45). Catalysed by 2-dehydro-3-deoxygluconokinase: CC_1057, CC_1496.
- D-Ribose 5-phosphate <=> 5-Phospho-alpha-D-ribose 1-diphosphate. ATP + D-Ribose 5-phosphate <=> AMP + 5-Phospho-alpha-D-ribose 1-diphosphate (R01049, EC 2.7.6.1). Catalysed by ribose-phosphate pyrophosphokinase: CC_0487.
- (Z)-But-2-ene-1,2,3-tricarboxylate <=> (2S,3R)-3-Hydroxybutane-1,2,3-tricarboxylate. (2S,3R)-3-Hydroxybutane-1,2,3-tricarboxylate <=> (Z)-But-2-ene-1,2,3-tricarboxylate + H2O (R04425, EC 4.2.1.99). Catalysed by aconitate hydratase A / 2-methylisocitrate dehydratase: CC_3667.
- Pyruvate => Acetyl-CoA. Pyruvate + CoA + NAD+ <=> Acetyl-CoA + CO2 + NADH + H+ (R00209, EC 1.2.1.104). Catalysed by pyruvate dehydrogenase E1 component subunit alpha: CC_1726; pyruvate dehydrogenase E1 component subunit beta: CC_1727; pyruvate dehydrogenase E1 component: CC_1205; dihydrolipoyl dehydrogenase: CC_0342, CC_1731; pyruvate dehydrogenase E2 component (dihydrolipoyllysine-residue acetyltransferase): CC_1729.
- (S)-3-Hydroxybutanoyl-CoA <=> Acetoacetyl-CoA. (S)-3-Hydroxybutanoyl-CoA + NADP+ <=> Acetoacetyl-CoA + NADPH + H+ (R01976, EC 1.1.1.157). Catalysed by 3-hydroxybutyryl-CoA dehydrogenase: CC_0715.
- 2-Oxoglutarate => Succinyl-CoA. 2-Oxoglutarate + CoA + NAD+ <=> Succinyl-CoA + CO2 + NADH + H+ (R08549, EC 1.2.1.105). Catalysed by 2-oxoglutarate dehydrogenase E1 component: CC_0339; dihydrolipoyl dehydrogenase: CC_0342, CC_1731; 2-oxoglutarate dehydrogenase E2 component (dihydrolipoamide succinyltransferase): CC_0340.
- alpha-D-Glucose 6-phosphate <=> beta-D-Fructose 6-phosphate (R02740, EC 5.3.1.9). Catalysed by glucose-6-phosphate isomerase: CC_0222.
- L-Serine => Ammonia + Pyruvate. L-Serine <=> Pyruvate + Ammonia (R00220, EC 4.3.1.17, 4.3.1.19). Catalysed by L-serine dehydratase: CC_3108; threonine dehydratase: CC_3105, CC_3635.
- Formaldehyde => Formate. S-Formylglutathione + H2O <=> Formate + Glutathione (R00527, EC 3.1.2.12). Catalysed by S-formylglutathione hydrolase: CC_2515.
- Formaldehyde => Formate. S-(Hydroxymethyl)glutathione + NAD+ <=> S-Formylglutathione + NADH + H+ (R06983, EC 1.1.1.284). Catalysed by S-(hydroxymethyl)glutathione dehydrogenase / alcohol dehydrogenase: CC_2516, CC_3029.
- D-Glucono-1,5-lactone => D-Gluconic acid. D-Glucono-1,5-lactone + H2O <=> D-Gluconic acid (R01519, EC 3.1.1.17). Catalysed by gluconolactonase: CC_1224, CC_2128.

## Modules complete in this genome
- Serine biosynthesis, glycerate-3P => serine (M00020)
- Cysteine biosynthesis, serine => cysteine (M00021)
- Citrate cycle, first carbon oxidation, oxaloacetate => 2-oxoglutarate (M00010)
- Citrate cycle, second carbon oxidation, 2-oxoglutarate => oxaloacetate (M00011)
- Glyoxylate cycle (M00012)
- Glycolysis, core module involving three-carbon compounds (M00002)
- PRPP biosynthesis, ribose-5P => PRPP (M00005)
- Pentose phosphate pathway, non-oxidative phase, fructose-6P => ribose-5P (M00007)
- Entner-Doudoroff pathway, glucose-6P => glyceraldehyde-3P + pyruvate (M00008)
- Citrate cycle (TCA cycle, Krebs cycle) (M00009)
- Propanoyl-CoA metabolism, propanoyl-CoA => succinyl-CoA (M00741)
- Glycine cleavage system (M00621)
- CAM (Crassulacean acid metabolism), dark (M00168)
- Pyruvate oxidation, pyruvate => acetyl-CoA (M00307)
- CAM (Crassulacean acid metabolism), light (M00169)
